Ascorbate and aldarate metabolism in Ralstonia sp. 5_7_47FAA
Subsystem of AGORA 1.03 Ralstonia sp. 5_7_47FAA, a genome-scale metabolic model of Ralstonia sp. 5_7_47FAA. It holds 9 reactions and 9 genes.

1. L-Arabinose:NAD+ 1-oxidoreductase
   L-arabinose + Nicotinamide adenine dinucleotide ⇌ L-Arabinono-1,4-lactone + proton + Nicotinamide adenine dinucleotide - reduced  (cytosol)
   Genes: 658664.3.peg.4594

2. L-Arabinono-1,4-lactone lactonohydrolase
   L-Arabinono-1,4-lactone + Water ⇌ L-Arabinonate + proton  (cytosol)
   Genes: 658664.3.peg.4607

3. L-Arabinonate hydro-lyase
   L-Arabinonate ⇌ 2-Dehydro-3-deoxy-L-pentonate + Water  (cytosol)
   Genes: 658664.3.peg.4596

4. 2-Dehydro-3-deoxy-L-arabinonate hydro-lyase
   2-Dehydro-3-deoxy-L-pentonate → 2,5-Dioxopentanoate + Water  (cytosol)
   Genes: 658664.3.peg.4595

5. 5-Dehydro-4-deoxy-D-glucarate hydro-lyase (decarboxylating)
   5-Dehydro-4-deoxy-D-glucarate + proton ⇌ 2,5-Dioxopentanoate + carbon dioxide + Water  (cytosol)
   Genes: 658664.3.peg.4250

6. 2,5-diketo-D-gluconate reductase
   2,5-diketo-D-gluconate + proton + Nicotinamide adenine dinucleotide phosphate - reduced → 2-Dehydro-L-gulonate + Nicotinamide adenine dinucleotide phosphate  (cytosol)
   Genes: 658664.3.peg.2965

7. galactarate dehydratase, EC 4.2.1.42
   D-Galactarate → 5-Dehydro-4-deoxy-D-glucarate + Water  (cytosol)
   Genes: 658664.3.peg.4246

8. glucarate dehydratase, EC 4.2.1.40
   D-glucarate(2-) → 5-Dehydro-4-deoxy-D-glucarate + Water  (cytosol)
   Genes: 658664.3.peg.2640 or 658664.3.peg.4247

9. D-glucarate hydro-lyase
   D-glucarate(2-) → 2-Dehydro-3-deoxy-D-glucarate + Water  (cytosol)
   Genes: 658664.3.peg.2640 or 658664.3.peg.4247

Genes: 658664.3.peg.4595, 658664.3.peg.4607, 658664.3.peg.4594, 658664.3.peg.4596, 658664.3.peg.4250, 658664.3.peg.2965, 658664.3.peg.4246, 658664.3.peg.2640, 658664.3.peg.4247